Gut microbiome atlas model msp_0877: Thiamine metabolism
Organism: Massiliomicrobiota timonensis (metagenomic species pangenome msp_0877)
10 reactions.
The model file names no subsystems; reactions are grouped by the subsystem or pathway that their identifiers have in BiGG, VMH, KEGG or MetaCyc, so a group may be only a fragment of its pathway.

1. ATP:4-amino-5-hydroxymethyl-2-methylpyrimidine 5-phosphotransferase (rxn02484), EC 2.7.1.49
   ATP + Toxopyrimidine → ADP + 4-Amino-5-phosphomethyl-2-methylpyrimidine  (cytosol)

2. ATP:4-amino-2-methyl-5-phosphomethylpyrimidine phosphotransferase (rxn03108), EC 2.7.4.7
   ATP + 4-Amino-5-phosphomethyl-2-methylpyrimidine ⇌ ADP + 4-Amino-2-methyl-5-diphosphomethylpyrimidine  (cytosol)

3. 2-Methyl-4-amino-5-hydroxymethylpyrimidine-diphosphate:4-methyl-5- (rxn02305), EC 2.5.1.3
   H+ + 4-Methyl-5--2-phosphoethyl-thiazole + 4-Amino-2-methyl-5-diphosphomethylpyrimidine ⇌ PPi + Thiamine phosphate  (cytosol)

4. thiamin phosphatase, extracellular (rxn01539), EC 3.1.3.-, 3.1.3.2
   H2O + Thiamine phosphate → Phosphate + H+ + Thiamin  (cytosol)

5. ATP:thiamin pyrophosphotransferase (rxn00440), EC 2.7.6.2
   ATP + Thiamin → AMP + TPP  (cytosol)

6. Thiamin diphosphate phosphohydrolase (rxn00436), EC 3.6.1.15
   H2O + TPP → Phosphate + H+ + Thiamine phosphate  (cytosol)

7. ATP:thiamin pyrophosphotransferase (rxn00437), EC 2.7.4.15, 2.7.6.2
   ATP + TPP ⇌ ADP + Thiamin triphosphate  (cytosol)

8. ATP:4-methyl-5-(2-hydroxyethyl)-thiazole 2-phosphotransferase (rxn03075), EC 2.7.1.50
   ATP + 4-Methyl-5--2-hydroxyethyl-thiazole → ADP + 4-Methyl-5--2-phosphoethyl-thiazole  (cytosol)

9. 1-Deoxy-D-xylulose-5-phosphate pyruvate-lyase (carboxylating) (rxn03909), EC 2.2.1.7
   Pyruvate + H+ + Glyceraldehyde3-phosphate → CO2 + 1-deoxy-D-xylulose5-phosphate  (cytosol)

10. L-cysteine:[ThiI] sulfurtransferase (rxn07292), EC 2.8.1.7
   L-Cysteine + C15811 ⇌ L-Alanine + C15812  (cytosol)